iJR904 (opencobra/m_model_collection): Cysteine Metabolism
Organism: Escherichia coli str. K-12 substr. MG1655
8 reactions and 10 genes.
The model file names no subsystems; reactions are grouped by the subsystem or pathway that their identifiers have in BiGG, VMH, KEGG or MetaCyc, so a group may be only a fragment of its pathway.

1. Sulfate adenyltransferase, EC 2.7.7.4
   H2O + Sulfate + ATP + GTP => Diphosphate + Phosphate + GDP + Adenosine 5'-phosphosulfate  (cytosol)
   Genes: cysN and cysD

2. adenylyl-sulfate kinase, EC 2.7.1.25
   ATP + Adenosine 5'-phosphosulfate => 3'-Phosphoadenylyl sulfate + H+ + ADP  (cytosol)
   Genes: cysC

3. phosphoadenylyl-sulfate reductase (thioredoxin), EC 1.8.4.8
   3'-Phosphoadenylyl sulfate + Reduced thioredoxin => Sulfite + 2 H+ + Oxidized thioredoxin + Adenosine 3',5'-bisphosphate  (cytosol)
   Genes: cysH

4. 3',5'-bisphosphate nucleotidase, EC 3.1.3.7, 3.1.3.97
   H2O + Adenosine 3',5'-bisphosphate => Phosphate + AMP  (cytosol)

5. sulfite reductase (NADPH2), EC 1.8.1.2
   3 H2O + Hydrogen sulfide + 3 NADP+ <=> Sulfite + 3 NADPH + 5 H+  (cytosol)
   Genes: cysJ and cysI

6. serine O-acetyltransferase, EC 2.3.1.30
   L-Serine + Acetyl-CoA <=> O-Acetyl-L-serine + CoA  (cytosol)
   Genes: cysE

7. cysteine synthase, EC 2.5.1.47, 2.5.1.65
   Hydrogen sulfide + O-Acetyl-L-serine => Acetate + H+ + L-Cysteine  (cytosol)
   Genes: cysK or cysM

8. Cysteine Desulfhydrase, EC 4.4.1.1, 4.4.1.28, 4.4.1.8
   H2O + L-Cysteine => Pyruvate + Hydrogen sulfide + Ammonium  (cytosol)
   Genes: tnaA

Genes: cysC, tnaA, cysK, cysM, cysH, cysN, cysD, cysE, cysJ, cysI